Organism: Saccharomyces cerevisiae S288C
Source: YMDB

Reactions of these enzymes among the pathway's metabolites
1. PA(10:0/10:0) + Hydrogen Ion + Cytidine triphosphate => Pyrophosphate + CDP-DG(10:0/10:0); enzyme: Phosphatidate cytidylyltransferase (CDS1), Phosphatidate cytidylyltransferase, mitochondrial (TAM41)
2. CDP-DG(10:0/10:0) + Glycerol 3-phosphate => PGP(10:0/10:0) + hydron + Cytidine monophosphate; enzyme: CDP-diacylglycerol--glycerol-3-phosphate 3-phosphatidyltransferase (PGS1)
3. PGP(10:0/10:0) + water => phosphate + PG(10:0/10:0); enzyme: Phosphatidylglycerophosphatase GEP4, mitochondrial (GEP4)
4. PG(10:0/10:0) + CDP-DG(20:1(11Z)/28:1(11Z)) => Cytidine monophosphate + Hydrogen Ion + CL(10:0/10:0/20:1(11Z)/28:1(11Z)); enzyme: Cardiolipin synthase (CRD1)
5. CL(10:0/10:0/20:1(11Z)/28:1(11Z)) => 1-MLCL(0:0/16:0/16:0/16:0); enzyme: Cld1p (N1P9W4)
6. 2-MLCL(10:0/10:0/20:1(11Z)/0:0) => CL(10:0/10:0/20:1(11Z)/28:1(11Z)); enzyme: Taz1p (N1NWI7)

Proteins
Probable 1-acyl-sn-glycerol-3-phosphate acyltransferase (SLC1, YDL052C, P33333); Glycerol-3-phosphate O-acyltransferase 1 (GPT1, YBL011W, P32784); Glycerol-3-phosphate O-acyltransferase 2 (GPT2, YKR067W, P36148); Lysophospholipid acyltransferase (ALE1, YOR175C, Q08548); CDP-diacylglycerol--glycerol-3-phosphate 3-phosphatidyltransferase (PGS1, YCL004W, P25578); Phosphatidate cytidylyltransferase (CDS1, YBR029C, P38221); Cardiolipin synthase (CRD1, YDL142C, Q07560); Lipase 5 (TGL5, YOR081C, Q12043); Lipase 4 (TGL4, YKR089C, P36165); Phosphatidylglycerophosphatase GEP4, mitochondrial (GEP4, YHR100C, P38812); Taz1p (N1NWI7); Cld1p (N1P9W4); Mitochondrial distribution and morphology protein 35 (MDM35, YKL053C-A, O60200); Mitochondrial distribution and morphology protein 10 (MDM10, YAL010C, P18409); Maintenance of mitochondrial morphology protein 1 (MMM1, YLL006W, P41800); Mitochondrial distribution and morphology protein 34 (MDM34, YGL219C, P53083); Phosphatidate cytidylyltransferase, mitochondrial (TAM41, YGR046W, P53230); Protein UPS1, mitochondrial (UPS1, YLR193C, Q05776); Lysophosphatidic acid:oleoyl-CoA acyltransferase 1 (LOA1, YPR139C, Q06508); Mitochondrial distribution and morphology protein 12 (MDM12, YOL009C, Q92328)

Metabolites
Coenzyme A; Glycerol 3-phosphate; Pyrophosphate; LPA(16:0/0:0); Cytidine triphosphate; Palmityl-CoA; Dihydroxyacetone phosphate; Cytidine monophosphate; NADPH; NADP; hexadec-2-enoyl-CoA; palmitoyl-CoA; hydron; water; phosphate; PA(16:0/16:1(9Z)); CL(10:0/10:0/20:1(11Z)/28:1(11Z)); 1-MLCL(0:0/16:0/16:0/16:0); 2-MLCL(10:0/10:0/20:1(11Z)/0:0); CDP-DG(10:0/10:0); CDP-DG(20:1(11Z)/28:1(11Z)); PA(10:0/10:0); Glycerone phosphate; PG(10:0/10:0); PGP(10:0/10:0)

Pathway: Cardiolipin Biosynthesis CL(10:0/10:0/20:1(11Z)/28:1(11Z)) (PW003646)